Transport, extracellular in Corynebacterium singulare
Subsystem of KBase model GCF_000833575.1, a genome-scale metabolic model of Corynebacterium singulare. It holds 3 reactions and 2 genes.
The model file names no subsystems; reactions are grouped by the subsystem or pathway that their identifiers have in BiGG, VMH, KEGG or MetaCyc, so a group may be only a fragment of its pathway.

1. Na+/Proline-L symporter (rxn05221_c0)
   L-Proline [extracellular space] + Na+ [extracellular space] <-> L-Proline [cytosol] + Na+ [cytosol]
   Genes: CSING_RS05470

2. L-lactate reversible transport via proton symport (rxn05602_c0)
   H+ [extracellular space] + L-Lactate [extracellular space] <-> H+ [cytosol] + L-Lactate [cytosol]
   Genes: CSING_RS05540

3. calcium transport in/out via proton antiporter (rxn05514_c0), EC 2.A.19.-.-
   Ca2+ [extracellular space] + H+ [cytosol] -> Ca2+ [cytosol] + H+ [extracellular space]